Cardiolipin Biosynthesis CL(20:2(11Z,14Z)/14:0/18:4(6Z,9Z,12Z,15Z)/18:4(6Z,9Z,12Z,15Z)) (SMP0307244)

Organism: Mus musculus
Category: Metabolite Pathway / Metabolic

Summary
Cardiolipin (CL) is an important component of the inner mitochondrial membrane where it constitutes about 20% of the total lipid composition. It is essential for the optimal function of numerous enzymes that are involved in mitochondrial energy metabolism (Wikipedia). Cardiolipin biosynthesis occurs mainly in the mitochondria, but there also exists an alternative synthesis route for CDP-diacylglycerol that takes place in the endoplasmic reticulum. This second route may supplement this pathway. All membrane-localized enzymes are coloured dark green in the image. First, dihydroxyacetone phosphate (or glycerone phosphate) from glycolysis is used by the cytosolic enzyme glycerol-3-phosphate dehydrogenase [NAD(+)] to synthesize sn-glycerol 3-phosphate. Second, the mitochondrial outer membrane enzyme glycerol-3-phosphate acyltransferase esterifies an acyl-group to the sn-1 position of sn-glycerol 3-phosphate to form 1-acyl-sn-glycerol 3-phosphate (lysophosphatidic acid or LPA). Third, the enzyme 1-acyl-sn-glycerol-3-phosphate acyltransferase converts LPA into phosphatidic acid (PA or 1,2-diacyl-sn-glycerol 3-phosphate) by esterifying an acyl-group to the sn-2 position of the glycerol backbone. PA is then transferred to the inner mitochondrial membrane to continue cardiolipin synthesis. Fourth, magnesium-dependent phosphatidate cytidylyltransferase catalyzes the conversion of PA into CDP-diacylglycerol. Fifth, CDP-diacylglycerol--glycerol-3-phosphate 3-phosphatidyltransferase synthesizes phosphatidylglycerophosphate (PGP). Sixth, phosphatidylglycerophosphatase and protein-tyrosine phosphatase dephosphorylates PGP to form phosphatidylglycerol (PG). Last, cardiolipin synthase catalyzes the synthesis of cardiolipin by transferring a phosphatidyl group from a second CDP-diacylglycerol to PG. It requires a divalent metal cation cofactor.

Proteins
Glycerol-3-phosphate dehydrogenase [NAD(+)], cytoplasmic (Gpd1, P13707); Glycerol-3-phosphate dehydrogenase [NAD(+)], cytoplasmic (Gpd1, Q5DTS5); 1-Acyl-sn-glycerol-3-phosphate acyltransferase epsilon (Agpat5, Q9D1E8); 1-acyl-sn-glycerol-3-phosphate acyltransferase epsilon (Agpat5, Q8CGN6); Phosphatidate cytidylyltransferase 2 (Cds2, Q99L43); Phosphatidate cytidylyltransferase 2 (Cds2, Q6NSU1); CDP-diacylglycerol--glycerol-3-phosphate 3-phosphatidyltransferase, mitochondrial (Pgs1, Q8BHF7); CDP-diacylglycerol--glycerol-3-phosphate 3-phosphatidyltransferase, mitochondrial (Pgs1, Q8R4R7); Phosphatidylglycerophosphatase and protein-tyrosine phosphatase 1 (Ptpmt1, Q66GT5); Phosphatidylglycerophosphatase and protein-tyrosine phosphatase 1 (Ptpmt1, Q9D622); Glycerol-3-phosphate acyltransferase; Cardiolipin synthase

Genes in the diagram
Gpam, Crls1

Metabolites
Coenzyme A; Cytidine monophosphate; Cytidine triphosphate; Dihydroxyacetone phosphate; Eicosadienoyl-CoA; Glycerol 3-phosphate; Hydrogen Ion; LysoPA(20:2(11Z,14Z)/0:0); NAD; NADH; PA(20:2(11Z,14Z)/14:0); PG(16:0/16:0); Phosphate; Pyrophosphate; Tetradecanoyl-CoA ; Water

Reactions among these elements
1. Dihydroxyacetone phosphate + NADH => Glycerol 3-phosphate + NAD; catalyst: Glycerol-3-phosphate dehydrogenase [NAD(+)], cytoplasmic (Gpd1)
2. Eicosadienoyl-CoA + Glycerol 3-phosphate => Coenzyme A + LysoPA(20:2(11Z,14Z)/0:0); catalyst: Glycerol-3-phosphate acyltransferase (Gpam)

References
PMID 3027100, PMID 3755721, PMID 3015943, PMID 1721057, PMID 16682971, PMID 16141072